Transport, extracellular in Clostridium botulinum CDC66177 (part 1 of 2)
Subsystem of AGORA2 Clostridium botulinum CDC66177, a genome-scale metabolic model of Clostridium botulinum CDC66177, version 2.01. It holds 173 reactions and 160 genes.

- 4-Aminobenzoate [extracellular space] + H+ [extracellular space] -> 4-Aminobenzoate [cytosol] + H+ [cytosol]. 4-aminobenzoic acid transport via proton symport, no gene assigned.
- 5-Aminopentanoate [extracellular space] + H+ [extracellular space] <-> 5-Aminopentanoate [cytosol] + H+ [cytosol]. 5-Aminopentanoate transport via proton symport, no gene assigned.
- 5-Fluorouracil [extracellular space] <-> 5-Fluorouracil [cytosol]. 5-Fluorouracil transport via Faciliated Diffusion, no gene assigned.
- Acetaldehyde [extracellular space] <-> Acetaldehyde [cytosol]. Acetaldehyde Reversible Transport, no gene assigned. MetaNetX MNXR95212.
- N-acetyl-D-glucosamine [extracellular space] + Phosphoenolpyruvate [cytosol] -> N-acetyl-D-glucosamine 6-phosphate(2-) [cytosol] + Pyruvate [cytosol]. N-Acetyl-D-glucosamine transport via PEP:Pyr PTS (EC 2.7.1.69), encoded by unknown gene and B710_RS0114990 and B710_RS0101295 and B710_RS0101295. MetaNetX MNXR81468.
- Acetate [extracellular space] <-> Acetate [cytosol]. acetate transporter, no gene assigned.
- Adenosylcobalamin [extracellular space] + ATP [cytosol] + H2O [cytosol] -> Adenosylcobalamin [cytosol] + ADP [cytosol] + H+ [cytosol] + phosphate [cytosol]. Adenosylcobalamin transport via ABC system, encoded by 1221327.3.2355_55.peg or 1221327.3.3085_54.peg or 1221327.3.3086_56.peg or 1221327.3.3281_55.peg or 1221327.3.3282_56.peg or 1221327.3.3283_54.peg. MetaNetX MNXR79875.
- L-alanyl-L-aspartate [extracellular space] + ATP [cytosol] + H2O [cytosol] -> ADP [cytosol] + L-alanyl-L-aspartate [cytosol] + H+ [cytosol] + phosphate [cytosol]. L-alanyl-L-aspartate transport via ABC system, encoded by B710_RS0102445 or B710_RS0102455 or B710_RS0102450 or (B710_RS0102440 or B710_RS0103150 or B710_RS0102470). MetaNetX MNXR66728.
- L-alanyl-L-glutamine [extracellular space] + ATP [cytosol] + H2O [cytosol] -> ADP [cytosol] + L-alanyl-L-glutamine [cytosol] + H+ [cytosol] + phosphate [cytosol]. L-alanyl-L-glutamine transport via ABC system, encoded by B710_RS0102445 or B710_RS0102455 or B710_RS0102450 or (B710_RS0102470 or B710_RS0103150 or B710_RS0102440). MetaNetX MNXR66733.
- L-alanyl-L-glutamate [extracellular space] + ATP [cytosol] + H2O [cytosol] -> ADP [cytosol] + L-alanyl-L-glutamate [cytosol] + H+ [cytosol] + phosphate [cytosol]. L-alanyl-L-glutamate transport via ABC system, encoded by B710_RS0102445 or B710_RS0102455 or B710_RS0102450 or (B710_RS0102440 or B710_RS0103150 or B710_RS0102470). MetaNetX MNXR27782.
- L-alanylglycine [extracellular space] + ATP [cytosol] + H2O [cytosol] -> ADP [cytosol] + L-alanylglycine [cytosol] + H+ [cytosol] + phosphate [cytosol]. L-alanylglycine transport via ABC system, encoded by B710_RS0102445 or B710_RS0102455 or B710_RS0102450 or (B710_RS0102440 or B710_RS0103150 or B710_RS0102470). MetaNetX MNXR66734.
- L-alanyl-L-histidine [extracellular space] + ATP [cytosol] + H2O [cytosol] -> ADP [cytosol] + L-alanyl-L-histidine [cytosol] + H+ [cytosol] + phosphate [cytosol]. L-alanyl-L-histidine transport via ABC system, encoded by B710_RS0102445 or B710_RS0102455 or B710_RS0102450 or (B710_RS0102440 or B710_RS0103150 or B710_RS0102470). MetaNetX MNXR66735.
- L-alanyl-L-leucine [extracellular space] + ATP [cytosol] + H2O [cytosol] -> ADP [cytosol] + L-alanyl-L-leucine [cytosol] + H+ [cytosol] + phosphate [cytosol]. L-alanyl-L-leucine transport via ABC system, encoded by B710_RS0102445 or B710_RS0102455 or B710_RS0102450 or (B710_RS0102470 or B710_RS0102440 or B710_RS0103150). MetaNetX MNXR66736.
- L-alanine [extracellular space] <-> L-alanine [cytosol]. Transport of Alanine via Pat4, encoded by 1221327.3.3278.peg.
- L-alanyl-L-threonine [extracellular space] + ATP [cytosol] + H2O [cytosol] -> ADP [cytosol] + L-alanyl-L-threonine [cytosol] + H+ [cytosol] + phosphate [cytosol]. L-alanyl-L-threonine transport via ABC system, encoded by B710_RS0102445 or B710_RS0102455 or B710_RS0102450 or (B710_RS0102470 or B710_RS0103150 or B710_RS0102440). MetaNetX MNXR79909.
- L-alanine [extracellular space] + H+ [extracellular space] -> L-alanine [cytosol] + H+ [cytosol]. L-alanine transport in via proton symport, no gene assigned.
- Arbutin [extracellular space] + Phosphoenolpyruvate [cytosol] -> Arbutin 6-phosphate [cytosol] + Pyruvate [cytosol]. arbutin transport via PEP:Pyr PTS, encoded by unknown gene and B710_RS0116215 and B710_RS0114990 and B710_RS0116215 and B710_RS0116215. MetaNetX MNXR27756.
- L-arabinose [extracellular space] + ATP [cytosol] + H2O [cytosol] -> ADP [cytosol] + L-arabinose [cytosol] + H+ [cytosol] + phosphate [cytosol]. L-arabinose transport via ABC system (EC 3.6.3.17), encoded by (B710_RS0111555 and (B710_RS0109555 or B710_RS0111550) and (B710_RS0111545 or B710_RS0109560)) or B710_RS0101305. MetaNetX MNXR774.
- L-arginine [extracellular space] + ATP [cytosol] + H2O [cytosol] -> ADP [cytosol] + L-arginine [cytosol] + H+ [cytosol] + phosphate [cytosol]. L-arginine transport via ABC system (EC 3.6.3.21), encoded by 1221327.3.3606_30.peg. MetaNetX MNXR785.
- L-arginine [extracellular space] + H+ [extracellular space] -> L-arginine [cytosol] + H+ [cytosol]. L arginine transport in via proton symport, no gene assigned. MetaNetX MNXR786.
- L-aspartate [extracellular space] + H+ [extracellular space] <-> L-aspartate [cytosol] + H+ [cytosol]. L-aspartate reversible transport via proton symport, no gene assigned. MetaNetX MNXR873.
- ATP [cytosol] + Biotin [extracellular space] + H2O [cytosol] -> ADP [cytosol] + Biotin [cytosol] + H+ [cytosol] + phosphate [cytosol]. Biotin transport via ABC system, encoded by 1221327.3.1843_16.peg or 1221327.3.2278_16.peg. MetaNetX MNXR27598.
- ATP [cytosol] + butanesulfonate [extracellular space] + H2O [cytosol] -> ADP [cytosol] + butanesulfonate [cytosol] + H+ [cytosol] + phosphate [cytosol]. butanesulfonate transport via ABC system, encoded by unknown gene and B710_RS0102040 and unknown gene. MetaNetX MNXR55116.
- Butyrate [extracellular space] + H+ [extracellular space] <-> Butyrate [cytosol] + H+ [cytosol]. Butyrate Transport via Proton Symport, Reversible, no gene assigned. MetaNetX MNXR96353.
- Benzamide [extracellular space] + H+ [extracellular space] <-> Benzamide [cytosol] + H+ [cytosol]. Benzamide transport via proton symport, no gene assigned.
- benzoate [cytosol] -> benzoate [extracellular space]. beta-glucuronidase reaction product export Benzoate, no gene assigned.
- 1,5-Diaminopentane [cytosol] + H+ [extracellular space] + L-lysine [extracellular space] <-> 1,5-Diaminopentane [extracellular space] + H+ [cytosol] + L-lysine [cytosol]. Lysine/Cadaverine antiporter, encoded by B710_RS0100060. MetaNetX MNXR1040.
- H+ [extracellular space] + L-lysine [extracellular space] <-> H+ [cytosol] + L-lysine [cytosol]. L-lysine reversible transport via proton symport, no gene assigned. MetaNetX MNXR3355.
- calcium(2+) [extracellular space] + H+ [cytosol] -> calcium(2+) [cytosol] + H+ [extracellular space]. Calcium transport via proton antiport, irreversible, no gene assigned. MetaNetX MNXR1036.
- ATP [cytosol] + Cob(I)alamin [extracellular space] + H2O [cytosol] -> ADP [cytosol] + Cob(I)alamin [cytosol] + H+ [cytosol] + phosphate [cytosol]. Cob(1)alamin transport via ABC system (EC 3.6.3.33), encoded by (B710_RS0117010 or B710_RS0112285) and (B710_RS0117020 or B710_RS0116025) and (B710_RS0117015 or B710_RS0116030 or B710_RS0112280) and unknown gene. MetaNetX MNXR81871.
- ATP [cytosol] + Cob(II)alamin [extracellular space] + H2O [cytosol] -> ADP [cytosol] + Cob(II)alamin [cytosol] + H+ [cytosol] + phosphate [cytosol]. Cob(II)alamin transport via ABC system, encoded by (B710_RS0116025 or B710_RS0117020) and (B710_RS0112285 or B710_RS0117010) and (B710_RS0116030 or B710_RS0117015 or B710_RS0112280). MetaNetX MNXR79901.
- ATP [cytosol] + Cadmium [cytosol] + H2O [cytosol] -> ADP [cytosol] + Cadmium [extracellular space] + H+ [cytosol] + phosphate [cytosol]. cadmium transport out via ABC system (EC 3.6.3.3, 3.6.3.46), encoded by B710_RS0103675 or B710_RS0115730 or B710_RS0103360. MetaNetX MNXR19981.
- cellobiose [extracellular space] + Phosphoenolpyruvate [cytosol] -> 6-Phospho-beta-D-glucosyl-(1,4)-D-glucose [cytosol] + Pyruvate [cytosol]. cellobiose transport via PEPPyr PTS, encoded by (B710_RS0115890 and B710_RS0115875) or B710_RS0115895. MetaNetX MNXR66727.
- ATP [cytosol] + L-cysteinylglycine [extracellular space] + H2O [cytosol] -> ADP [cytosol] + L-cysteinylglycine [cytosol] + H+ [cytosol] + phosphate [cytosol]. L-cysteinylglycine transport via ABC system, encoded by B710_RS0102445 or B710_RS0102455 or B710_RS0102450 or (B710_RS0102440 or B710_RS0103150 or B710_RS0102470). MetaNetX MNXR1130.
- ATP [cytosol] + Choline [extracellular space] + H2O [cytosol] -> ADP [cytosol] + Choline [cytosol] + H+ [cytosol] + phosphate [cytosol]. choline transport via ABC system, encoded by B710_RS0106160. MetaNetX MNXR1145.
- Choline [extracellular space] + H+ [extracellular space] <-> Choline [cytosol] + H+ [cytosol]. choline transport via proton symport, reversible, no gene assigned. MetaNetX MNXR1146.
- ATP [cytosol] + Choline sulfate [extracellular space] + H2O [cytosol] -> ADP [cytosol] + Choline sulfate [cytosol] + H+ [cytosol] + phosphate [cytosol]. Choline ABC transport, encoded by B710_RS0106160. MetaNetX MNXR1157.
- CO2 [extracellular space] <-> CO2 [cytosol]. CO2 Transporter via Diffusion, no gene assigned. MetaNetX MNXR96810.
- Co2+ [cytosol] <-> Co2+ [extracellular space]. cobalt transport in/out via permease (no H+), encoded by B710_RS0104760. MetaNetX MNXR82021.
- chromate [cytosol] + H+ [extracellular space] <-> chromate [extracellular space] + H+ [cytosol]. chromate transport out via proton antiport, encoded by B710_RS0115000 or B710_RS0114995. MetaNetX MNXR79905.
- L-cysteine [extracellular space] + H+ [extracellular space] <-> L-cysteine [cytosol] + H+ [cytosol]. L-cysteine reversible transport via proton symport, no gene assigned.
- D-alanine [extracellular space] + H+ [extracellular space] <-> D-alanine [cytosol] + H+ [cytosol]. D-Alanine Transport via Proton Symport, encoded by B710_RS0117000 or B710_RS0101440 or (B710_RS0117000 and unknown gene). MetaNetX MNXR97135.
- ATP [cytosol] + Dextrin [extracellular space] + H2O [cytosol] -> ADP [cytosol] + Dextrin [cytosol] + H+ [cytosol] + phosphate [cytosol]. Dextrin uptake via ABC transporter, no gene assigned.
- ATP [cytosol] + Gemcitabine [extracellular space] + H2O [cytosol] -> ADP [cytosol] + Gemcitabine [cytosol] + H+ [cytosol] + phosphate [cytosol]. Gemcitabine (2,2-difluorodeoxycytidine) Purine nucleoside ABC transporter, no gene assigned.
- 2,2-Difluorodeoxyuridine [cytosol] -> 2,2-Difluorodeoxyuridine [extracellular space]. 2,2-Difluorodeoxyuridine export, no gene assigned.
- 5,6-Dihydro-5-fluorouracil [extracellular space] <-> 5,6-Dihydro-5-fluorouracil [cytosol]. 5,6-Dihydro 5-Fluoro Uracil Transport via Faciliated Diffusion, no gene assigned.
- ATP [cytosol] + 2-deoxy-D-ribose [extracellular space] + H2O [cytosol] -> ADP [cytosol] + 2-deoxy-D-ribose [cytosol] + H+ [cytosol] + phosphate [cytosol]. Deoxyribose transport via ABC system, encoded by B710_RS0116280 and B710_RS0116270 and B710_RS0116275 and B710_RS0116265. MetaNetX MNXR53371.
- H+ [extracellular space] + D-serine [extracellular space] <-> H+ [cytosol] + D-serine [cytosol]. d_Serine transport via proton symport, encoded by B710_RS0117000. MetaNetX MNXR1803.
- Ethanolamine [extracellular space] + H+ [extracellular space] -> Ethanolamine [cytosol] + H+ [cytosol]. Ethanolamine transport in via proton symport, encoded by B710_RS0113070. MetaNetX MNXR1925.
- ATP [cytosol] + ethanesulfonate [extracellular space] + H2O [cytosol] -> ADP [cytosol] + ethanesulfonate [cytosol] + H+ [cytosol] + phosphate [cytosol]. ethanesulfonate transport via ABC system, encoded by B710_RS0102040 and unknown genes. MetaNetX MNXR68817.
- Ethanol [extracellular space] + H+ [extracellular space] <-> Ethanol [cytosol] + H+ [cytosol]. ethanol reversible transport via proton symport, no gene assigned.
- L-Fucose 1-phosphate [extracellular space] + 2 phosphate [cytosol] <-> L-Fucose 1-phosphate [cytosol] + 2 phosphate [extracellular space]. Fucose 1-phosphate transport via phosphate antiport, encoded by B710_RS0108165. MetaNetX MNXR2335.
- ATP [cytosol] + Fe2+ [extracellular space] + H2O [cytosol] -> ADP [cytosol] + Fe2+ [cytosol] + H+ [cytosol] + phosphate [cytosol]. iron (II) transport via ABC system, encoded by B710_RS0106710 or B710_RS0101940 or B710_RS19435. MetaNetX MNXR2211.
- ATP [cytosol] + Fe3+ [extracellular space] + H2O [cytosol] -> ADP [cytosol] + Fe3+ [cytosol] + H+ [cytosol] + phosphate [cytosol]. iron (III) transport via ABC system (EC 3.6.3.30), no gene assigned. MetaNetX MNXR2227.
- ATP [cytosol] + Ferrichrome [extracellular space] + H2O [cytosol] -> ADP [cytosol] + Ferrichrome [cytosol] + H+ [cytosol] + phosphate [cytosol]. Ferrichrome transport via ABC module, encoded by B710_RS0105620 and unknown genes. MetaNetX MNXR2233.
- Formate [extracellular space] + H+ [extracellular space] <-> Formate [cytosol] + H+ [cytosol]. formate transport in via proton symport, encoded by B710_RS0117560 or WP_012423023.1. MetaNetX MNXR2278.
- D-Fructose [extracellular space] + Phosphoenolpyruvate [cytosol] -> D-Fructose 1-phosphate [cytosol] + Pyruvate [cytosol]. D-fructose transport via PEP:Pyr PTS, encoded by B710_RS0100135 and B710_RS0100135 and unknown gene and B710_RS0114990 and B710_RS0100135. MetaNetX MNXR82881.
- D-Glucose 6-phosphate [extracellular space] + 2 phosphate [cytosol] -> D-Glucose 6-phosphate [cytosol] + 2 phosphate [extracellular space]. Glucose-6-phosphate transport via phosphate antiport, encoded by B710_RS0108165. MetaNetX MNXR69086.
- galactitol [extracellular space] + Phosphoenolpyruvate [cytosol] -> Galactitol 1-phosphate [cytosol] + Pyruvate [cytosol]. Galactitol transport via PEP:Pyr PTS, encoded by unknown genes and B710_RS0114990 and unknown genes. MetaNetX MNXR2532.
- ATP [cytosol] + D-Galactose [extracellular space] + H2O [cytosol] -> ADP [cytosol] + D-Galactose [cytosol] + H+ [cytosol] + phosphate [cytosol]. D-galactose transport via ABC system (EC 3.6.3.17), encoded by (B710_RS0105515 or B710_RS0101735) and unknown genes. MetaNetX MNXR50923.
- D-Glucosamine [extracellular space] + Phosphoenolpyruvate [cytosol] -> D-Glucosamine 6-phosphate [cytosol] + Pyruvate [cytosol]. D-glucosamine transport via PEP:Pyr PTS, encoded by unknown gene and B710_RS0114990. MetaNetX MNXR2545.
- D-gluconate [extracellular space] + H+ [extracellular space] <-> D-gluconate [cytosol] + H+ [cytosol]. D-gluconate transport via proton symport, reversible, encoded by B710_RS0117935. MetaNetX MNXR2667.
- ATP [cytosol] + D-glucose [extracellular space] + H2O [cytosol] -> ADP [cytosol] + D-glucose [cytosol] + H+ [cytosol] + phosphate [cytosol]. D-glucose transport via ABC system (EC 3.6.3.17), encoded by ((B710_RS0111545 or B710_RS0109560) and B710_RS0111555 and (B710_RS0109555 or B710_RS0111550)) or B710_RS0101305. MetaNetX MNXR93922.
- D-glucose [extracellular space] + Phosphoenolpyruvate [cytosol] -> D-Glucose 6-phosphate [cytosol] + Pyruvate [cytosol]. D-glucose transport via PEP:Pyr PTS, encoded by (B710_RS0101300 and unknown genes and B710_RS0114990 and unknown gene and B710_RS0101300) or ((B710_RS0116190 or B710_RS0117620) and (B710_RS0117620 or B710_RS0116190)). MetaNetX MNXR93928.
- L-glutamine [extracellular space] + H+ [extracellular space] <-> L-glutamine [cytosol] + H+ [cytosol]. L-glutamine reversible transport via proton symport, no gene assigned.
- L-glutamate [extracellular space] + H+ [extracellular space] <-> L-glutamate [cytosol] + H+ [cytosol]. L-glutamate transport via proton symport, reversible, encoded by B710_RS0102915 or B710_RS0101750. MetaNetX MNXR31615.
- ATP [cytosol] + Glycyl-L-asparagine [extracellular space] + H2O [cytosol] -> ADP [cytosol] + Glycyl-L-asparagine [cytosol] + H+ [cytosol] + phosphate [cytosol]. Glycyl-L-asparagine transport via ABC system, encoded by B710_RS0102445 or B710_RS0102455 or B710_RS0102450 or (B710_RS0102470 or B710_RS0103150 or B710_RS0102440). MetaNetX MNXR66738.
- ATP [cytosol] + Glycyl-L-aspartate [extracellular space] + H2O [cytosol] -> ADP [cytosol] + Glycyl-L-aspartate [cytosol] + H+ [cytosol] + phosphate [cytosol]. Glycyl-L-aspartate transport via ABC system, encoded by B710_RS0102445 or B710_RS0102455 or B710_RS0102450 or (B710_RS0102470 or B710_RS0102440 or B710_RS0103150). MetaNetX MNXR66732.
- ATP [cytosol] + glycine betaine [extracellular space] + H2O [cytosol] -> ADP [cytosol] + glycine betaine [cytosol] + H+ [cytosol] + phosphate [cytosol]. Glycine betaine transport via ABC system, encoded by B710_RS0115240. MetaNetX MNXR2744.
- ATP [cytosol] + Glycerol 3-phosphate [extracellular space] + H2O [cytosol] -> ADP [cytosol] + Glycerol 3-phosphate [cytosol] + H+ [cytosol] + phosphate [cytosol]. sn-Glycerol 3-phosphate transport via ABC system (EC 3.6.3.20), encoded by B710_RS0111145. MetaNetX MNXR2750.
- Glycerol 3-phosphate [extracellular space] + H+ [extracellular space] -> Glycerol 3-phosphate [cytosol] + H+ [cytosol]. glycerol-3-phosphate transport in via proton symport irreversible, encoded by B710_RS0103460 or WP_012424384.1.
- ATP [cytosol] + Gly-Cys [extracellular space] + H2O [cytosol] -> ADP [cytosol] + Gly-Cys [cytosol] + H+ [cytosol] + phosphate [cytosol]. Gly-Cys ABC transporter, encoded by B710_RS0102445 or B710_RS0102455 or B710_RS0102450 or (B710_RS0102470 or B710_RS0103150 or B710_RS0102440). MetaNetX MNXR29608.
- Glycerol [cytosol] <-> Glycerol [extracellular space]. Glycerol Transport via Channel, encoded by B710_RS0111400 or B710_RS0115435. MetaNetX MNXR100343.
- ATP [cytosol] + Glycyl-L-glutamine [extracellular space] + H2O [cytosol] -> ADP [cytosol] + Glycyl-L-glutamine [cytosol] + H+ [cytosol] + phosphate [cytosol]. Glycyl-L-glutamine transport via ABC system, encoded by B710_RS0102445 or B710_RS0102455 or B710_RS0102450 or (B710_RS0103150 or B710_RS0102440 or B710_RS0102470). MetaNetX MNXR66739.
- ATP [cytosol] + Glycyl-L-glutamate [extracellular space] + H2O [cytosol] -> ADP [cytosol] + Glycyl-L-glutamate [cytosol] + H+ [cytosol] + phosphate [cytosol]. Glycyl-L-glutamate transport via ABC system, encoded by B710_RS0102445 or B710_RS0102455 or B710_RS0102450 or (B710_RS0103150 or B710_RS0102440 or B710_RS0102470). MetaNetX MNXR66729.
- Glycylleucine [extracellular space] + H+ [extracellular space] -> Glycylleucine [cytosol] + H+ [cytosol]. Transport of Glycylleucine by the Apical Pept1 Amino Acid Transporters, encoded by B710_RS0102445 or B710_RS0102455 or B710_RS0102450 or (B710_RS0102470 or B710_RS0103150 or B710_RS0102440). MetaNetX MNXR100350.
- ATP [cytosol] + Glycyl-L-methionine [extracellular space] + H2O [cytosol] -> ADP [cytosol] + Glycyl-L-methionine [cytosol] + H+ [cytosol] + phosphate [cytosol]. Glycyl-L-methionine transport via ABC system, encoded by B710_RS0102445 or B710_RS0102455 or B710_RS0102450 or (B710_RS0103150 or B710_RS0102440 or B710_RS0102470). MetaNetX MNXR66730.
- ATP [cytosol] + Glycylphenylalanine [extracellular space] + H2O [cytosol] -> ADP [cytosol] + Glycylphenylalanine [cytosol] + H+ [cytosol] + phosphate [cytosol]. Glycyl-L-phenylalanine transport via ABC system, encoded by B710_RS0102445 or B710_RS0102455 or B710_RS0102450 or (B710_RS0102470 or B710_RS0102440 or B710_RS0103150). MetaNetX MNXR29610.
- ATP [cytosol] + Glycylproline [extracellular space] + H2O [cytosol] -> ADP [cytosol] + Glycylproline [cytosol] + H+ [cytosol] + phosphate [cytosol]. Glycyl-L-proline transport via ABC system, encoded by B710_RS0102445 or B710_RS0102455 or B710_RS0102450 or (B710_RS0103150 or B710_RS0102440 or B710_RS0102470). MetaNetX MNXR27780.
- ATP [cytosol] + Glycyl-L-tyrosine [extracellular space] + H2O [cytosol] -> ADP [cytosol] + Glycyl-L-tyrosine [cytosol] + H+ [cytosol] + phosphate [cytosol]. Glycyl-L-tyrosine transport via ABC system, encoded by B710_RS0102445 or B710_RS0102455 or B710_RS0102450 or (B710_RS0102470 or B710_RS0103150 or B710_RS0102440). MetaNetX MNXR29611.
- Glycine [extracellular space] + H+ [extracellular space] <-> Glycine [cytosol] + H+ [cytosol]. Glycine Reversible Transport via Proton Symport, encoded by 1221327.3.3278_7.peg. MetaNetX MNXR100368.
- H2O [extracellular space] <-> H2O [cytosol]. H2O Transport via Diffusion, no gene assigned. MetaNetX MNXR98641.
- Hydrogen [cytosol] <-> Hydrogen [extracellular space]. hydrogen transport, no gene assigned. MetaNetX MNXR69200.
- ATP [cytosol] + H2O [cytosol] + Protoheme [extracellular space] -> ADP [cytosol] + H+ [cytosol] + Protoheme [cytosol] + phosphate [cytosol]. Heme transport via ABC system (EC 3.6.3.41), no gene assigned. MetaNetX MNXR76153.
- ATP [cytosol] + H2O [cytosol] + hexanesulfonate [extracellular space] -> ADP [cytosol] + H+ [cytosol] + hexanesulfonate [cytosol] + phosphate [cytosol]. hexanesulfonate transport via ABC system, encoded by B710_RS0102040 and unknown genes. MetaNetX MNXR79916.